A KEGG organism pathway
Organism: Aureimonas sp. SA4125 (Prokaryotes > Bacteria > Alphaproteobacteria > Aureimonas) (part 3 of 8)
Derived from the reference map by orthology, which does not show that the pathway is active here.

[Reaction sequence 33]
(3) trans,trans-Farnesyl diphosphate + Isopentenyl diphosphate <=> Geranylgeranyl diphosphate. trans,trans-Farnesyl diphosphate + Isopentenyl diphosphate <=> Diphosphate + Geranylgeranyl diphosphate (R02061, EC 2.5.1.29). Catalysed by geranylgeranyl diphosphate synthase, type II: Sa4125_27780.

[Reaction sequence 34]
(1) L-Glutamate <=> L-Glutamyl 5-phosphate. ATP + L-Glutamate <=> ADP + L-Glutamyl 5-phosphate (R00239, EC 2.7.2.11). Catalysed by glutamate 5-kinase: proB (Sa4125_41450).
(2) L-Glutamyl 5-phosphate <=> L-Glutamate 5-semialdehyde. L-Glutamate 5-semialdehyde + Orthophosphate + NADP+ <=> L-Glutamyl 5-phosphate + NADPH + H+ (R03313, EC 1.2.1.41). Catalysed by glutamate-5-semialdehyde dehydrogenase: proA (Sa4125_41460).
(3) L-Glutamate 5-semialdehyde <=> (S)-1-Pyrroline-5-carboxylate. L-Glutamate 5-semialdehyde <=> (S)-1-Pyrroline-5-carboxylate + H2O (R03314). Non-enzymatic.
(4) (S)-1-Pyrroline-5-carboxylate <=> L-Proline. L-Proline + NADP+ <=> (S)-1-Pyrroline-5-carboxylate + NADPH + H+ (R01251, EC 1.5.1.2). Catalysed by pyrroline-5-carboxylate reductase: proC (Sa4125_33480).

[Reaction sequence 35]
(1) Propanoyl-CoA <=> (S)-Methylmalonyl-CoA. ATP + Propanoyl-CoA + HCO3- <=> ADP + Orthophosphate + (S)-Methylmalonyl-CoA (R01859, EC 6.4.1.3). Catalysed by propionyl-CoA carboxylase alpha subunit: Sa4125_23030; propionyl-CoA carboxylase beta subunit: Sa4125_23090; acetyl-CoA/propionyl-CoA/long-chain acyl-CoA carboxylase, biotin carboxylase, biotin carboxyl carrier protein: Sa4125_47170.
(2) (S)-Methylmalonyl-CoA <=> (R)-Methylmalonyl-CoA. (R)-Methylmalonyl-CoA <=> (S)-Methylmalonyl-CoA (R02765, EC 5.1.99.1). Catalysed by methylmalonyl-CoA/ethylmalonyl-CoA epimerase: Sa4125_20040.
(3) (R)-Methylmalonyl-CoA <=> Succinyl-CoA (R00833, EC 5.4.99.2). Catalysed by methylmalonyl-CoA mutase: Sa4125_35450, mutA (Sa4125_35460).

[Reaction sequence 36]
(1) alpha-D-Glucose <=> alpha-D-Glucose 6-phosphate. ATP + alpha-D-Glucose <=> ADP + alpha-D-Glucose 6-phosphate (R01786, EC 2.7.1.2). Catalysed by glucokinase: glk (Sa4125_00660).
(2) alpha-D-Glucose 6-phosphate <=> D-Glucose 1-phosphate. D-Glucose 1-phosphate <=> alpha-D-Glucose 6-phosphate (R00959, EC 5.4.2.2). Catalysed by phosphoglucomutase: pgm (Sa4125_03760).
(3) D-Glucose 1-phosphate <=> UDP-glucose. UTP + D-Glucose 1-phosphate <=> Diphosphate + UDP-glucose (R00289, EC 2.7.7.9). Catalysed by UTP--glucose-1-phosphate uridylyltransferase: Sa4125_10390.

[Reaction sequence 37]
(1) Choline <=> Betaine aldehyde. Choline + Acceptor <=> Betaine aldehyde + Reduced acceptor (R01025, EC 1.1.99.1). Catalysed by choline dehydrogenase: betA (Sa4125_45150).
(2) Betaine aldehyde <=> Betaine. Betaine aldehyde + NAD+ + H2O <=> Betaine + NADH + 2 H+ (R02565, EC 1.2.1.8). Catalysed by betaine-aldehyde dehydrogenase: betB (Sa4125_00880). Alternatively: Betaine aldehyde + NADP+ + H2O <=> Betaine + NADPH + 2 H+ (R02566, EC 1.2.1.8). Catalysed by betaine-aldehyde dehydrogenase: betB.

[Reaction sequence 38]
(1) Nitrate <=> Nitrite. Nitrite + Acceptor + H2O <=> Nitrate + Reduced acceptor (R00798, EC 1.7.99.-). Catalysed by assimilatory nitrate reductase catalytic subunit: Sa4125_21320.
(2) Nitrite <=> Ammonia. Ammonia + 3 NAD+ + 2 H2O <=> Nitrite + 3 NADH + 3 H+ (R00787, EC 1.7.1.4). Catalysed by nitrite reductase [NAD(P)H] small subunit: Sa4125_21310; nitrite reductase [NAD(P)H] large subunit: nirB (Sa4125_21300). Alternatively: Ammonia + 3 NADP+ + 2 H2O <=> Nitrite + 3 NADPH + 3 H+ (R00789, EC 1.7.1.4). Catalysed by nitrite reductase [NAD(P)H] small subunit: Sa4125_21310; nitrite reductase [NAD(P)H] large subunit: nirB.

[Reaction sequence 39]
(1) Phosphatidylethanolamine <=> Phosphatidyl-N-methylethanolamine. S-Adenosyl-L-methionine + Phosphatidylethanolamine <=> S-Adenosyl-L-homocysteine + Phosphatidyl-N-methylethanolamine (R02056, EC 2.1.1.17). Catalysed by phosphatidylethanolamine/phosphatidyl-N-methylethanolamine N-methyltransferase: pmtA (Sa4125_45030).
(2) Phosphatidyl-N-methylethanolamine <=> Phosphatidyl-N-dimethylethanolamine. S-Adenosyl-L-methionine + Phosphatidyl-N-methylethanolamine <=> S-Adenosyl-L-homocysteine + Phosphatidyl-N-dimethylethanolamine (R03424, EC 2.1.1.71). Catalysed by phosphatidylethanolamine/phosphatidyl-N-methylethanolamine N-methyltransferase: pmtA.
(3) Phosphatidyl-N-dimethylethanolamine <=> Phosphatidylcholine. S-Adenosyl-L-methionine + Phosphatidyl-N-dimethylethanolamine <=> S-Adenosyl-L-homocysteine + Phosphatidylcholine (R01320, EC 2.1.1.71). Catalysed by phosphatidylethanolamine/phosphatidyl-N-methylethanolamine N-methyltransferase: pmtA.

[Reaction sequence 40]
(1) Phosphatidate <=> CDP-diacylglycerol. CTP + Phosphatidate <=> Diphosphate + CDP-diacylglycerol (R01799, EC 2.7.7.41). Catalysed by phosphatidate cytidylyltransferase: Sa4125_09860, Sa4125_22510.
(2) CDP-diacylglycerol <=> Phosphatidylserine. CDP-diacylglycerol + L-Serine <=> CMP + Phosphatidylserine (R01800, EC 2.7.8.8). Catalysed by CDP-diacylglycerol---serine O-phosphatidyltransferase: pssA (Sa4125_15610).
(3) Phosphatidylserine <=> Phosphatidylethanolamine. Phosphatidylserine <=> Phosphatidylethanolamine + CO2 (R02055, EC 4.1.1.65). Catalysed by phosphatidylserine decarboxylase: psd (Sa4125_15600).

[Reaction sequence 41]
(1) Carbamoyl phosphate + L-Ornithine <=> L-Citrulline. Carbamoyl phosphate + L-Ornithine <=> Orthophosphate + L-Citrulline (R01398, EC 2.1.3.3). Catalysed by ornithine carbamoyltransferase: arcB (Sa4125_11080).
(2) L-Citrulline + L-Aspartate <=> N-(L-Arginino)succinate. ATP + L-Citrulline + L-Aspartate <=> AMP + Diphosphate + N-(L-Arginino)succinate (R01954, EC 6.3.4.5). Catalysed by argininosuccinate synthase: argG (Sa4125_42270).
(3) N-(L-Arginino)succinate <=> L-Arginine + Fumarate. N-(L-Arginino)succinate <=> Fumarate + L-Arginine (R01086, EC 4.3.2.1). Catalysed by argininosuccinate lyase: argH1 (Sa4125_36900).

[Reaction sequence 42]
(1) D-Fructose 6-phosphate <=> D-Mannose 6-phosphate. D-Mannose 6-phosphate <=> D-Fructose 6-phosphate (R00772, EC 5.3.1.8). Catalysed by mannose-1-phosphate guanylyltransferase / mannose-6-phosphate isomerase: xanB (Sa4125_08770).
(2) D-Mannose 6-phosphate <=> D-Mannose 1-phosphate (R01818, EC 5.4.2.8). Catalysed by phosphomannomutase: noeK (Sa4125_14440).
(3) D-Mannose 1-phosphate <=> GDP-mannose. GTP + D-Mannose 1-phosphate <=> Diphosphate + GDP-mannose (R00885, EC 2.7.7.13). Catalysed by mannose-1-phosphate guanylyltransferase: gcd1_2 (Sa4125_14750); mannose-1-phosphate guanylyltransferase / mannose-6-phosphate isomerase: xanB.

[Reaction sequence 43]
(1) L-Serine <=> O-Acetyl-L-serine. L-Serine + Acetyl-CoA <=> O-Acetyl-L-serine + CoA (R00586, EC 2.3.1.30). Catalysed by serine O-acetyltransferase: Sa4125_24690.
(2) O-Acetyl-L-serine + Hydrogen sulfide <=> L-Cysteine. O-Acetyl-L-serine + Hydrogen sulfide <=> L-Cysteine + Acetate (R00897, EC 2.5.1.47). Catalysed by cysteine synthase: Sa4125_12650, cysK (Sa4125_46800).

[Reaction sequence 44]
(1) L-Arginine <=> L-Ornithine. L-Arginine + H2O <=> L-Ornithine + Urea (R00551, EC 3.5.3.1). Catalysed by arginase: Sa4125_08590.
(2) L-Ornithine <=> Putrescine. L-Ornithine <=> Putrescine + CO2 (R00670, EC 4.1.1.17). Catalysed by ornithine decarboxylase: Sa4125_31520, Sa4125_35980.

[Reaction sequence 45]
(1) L-Glutamate <=> gamma-L-Glutamyl-L-cysteine. ATP + L-Glutamate + L-Cysteine <=> ADP + Orthophosphate + gamma-L-Glutamyl-L-cysteine (R00894, EC 6.3.2.2). Catalysed by glutamate---cysteine ligase: Sa4125_03170.
(2) gamma-L-Glutamyl-L-cysteine <=> Glutathione. ATP + gamma-L-Glutamyl-L-cysteine + Glycine <=> ADP + Orthophosphate + Glutathione (R00497, EC 6.3.2.3). Catalysed by glutathione synthase: gshB (Sa4125_00210).

[Reaction sequence 46]
(1) (S)-Malate <=> Pyruvate + CO2. (S)-Malate + NADP+ <=> Pyruvate + CO2 + NADPH + H+ (R00216, EC 1.1.1.40). Catalysed by malate dehydrogenase (oxaloacetate-decarboxylating)(NADP+): dme (Sa4125_26480).
(2) Pyruvate <=> Phosphoenolpyruvate. ATP + Pyruvate + Orthophosphate <=> AMP + Phosphoenolpyruvate + Diphosphate (R00206, EC 2.7.9.1). Catalysed by pyruvate, orthophosphate dikinase: ppdK (Sa4125_06600).

[Reaction sequence 47]
(1) Starch <=> D-Glucose 1-phosphate. Starch + Orthophosphate <=> Amylose + D-Glucose 1-phosphate (R02111, EC 2.4.1.1). Catalysed by glycogen phosphorylase: glgP (Sa4125_03790); 4-alpha-glucanotransferase: Sa4125_37960; glycogen debranching enzyme: Sa4125_03750.
(2) D-Glucose 1-phosphate <=> D-Glucose 6-phosphate (R08639, EC 5.4.2.2). Catalysed by phosphoglucomutase: pgm.

[Reaction sequence 48]
(1) L-Proline <=> (S)-1-Pyrroline-5-carboxylate. L-Proline + Quinone <=> (S)-1-Pyrroline-5-carboxylate + Hydroquinone (R01253, EC 1.5.5.2). Catalysed by RHH-type transcriptional regulator, proline utilization regulon repressor / proline dehydrogenase / delta 1-pyrroline-5-carboxylate dehydrogenase: putA (Sa4125_34090).
(2) (S)-1-Pyrroline-5-carboxylate <=> L-Glutamate 5-semialdehyde. L-Glutamate 5-semialdehyde <=> (S)-1-Pyrroline-5-carboxylate + H2O (R03314). Non-enzymatic.
(3) L-Glutamate 5-semialdehyde <=> L-Glutamate. L-Glutamate 5-semialdehyde + NADP+ + H2O <=> L-Glutamate + NADPH + H+ (R13148, EC 1.2.1.88). Catalysed by RHH-type transcriptional regulator, proline utilization regulon repressor / proline dehydrogenase / delta 1-pyrroline-5-carboxylate dehydrogenase: putA.

[Reaction sequence 49]
(1) UDP-glucose <=> UDP-glucuronate. UDP-glucose + H2O + 2 NAD+ <=> UDP-glucuronate + 2 NADH + 2 H+ (R00286, EC 1.1.1.22). Catalysed by UDPglucose 6-dehydrogenase: ugdH_1 (Sa4125_04760), ugdH_2 (Sa4125_17280).
(2) UDP-glucuronate <=> UDP-D-galacturonate (R01385, EC 5.1.3.6). Catalysed by UDP-glucuronate 4-epimerase: Sa4125_04810, Sa4125_37410.

[Reaction sequence 50 (genes listed for only part of it)]
(1) Palmitoyl-CoA <=> trans-Hexadec-2-enoyl-CoA. Palmitoyl-CoA + FAD <=> trans-Hexadec-2-enoyl-CoA + FADH2 (R01279, EC 1.3.99.-). Catalysed by acyl-CoA dehydrogenase: fadE (Sa4125_06130).
(2) trans-Hexadec-2-enoyl-CoA <=> (S)-3-Hydroxyhexadecanoyl-CoA. (S)-3-Hydroxyhexadecanoyl-CoA <=> trans-Hexadec-2-enoyl-CoA + H2O (R04738, EC 4.2.1.17). Catalysed by enoyl-CoA hydratase: Sa4125_46890; 3-hydroxyacyl-CoA dehydrogenase / enoyl-CoA hydratase / 3-hydroxybutyryl-CoA epimerase: fadB (Sa4125_07290).
(3) (S)-3-Hydroxyhexadecanoyl-CoA <=> 3-Oxopalmitoyl-CoA. (S)-3-Hydroxyhexadecanoyl-CoA + NAD+ <=> 3-Oxopalmitoyl-CoA + NADH + H+ (R04737, EC 1.1.1.35). Catalysed by 3-hydroxyacyl-CoA dehydrogenase / enoyl-CoA hydratase / 3-hydroxybutyryl-CoA epimerase: fadB.
(4) 3-Oxopalmitoyl-CoA <=> Tetradecanoyl-CoA + Acetyl-CoA. Reaction R03991. No gene is listed for this step.
(5) Tetradecanoyl-CoA <=> trans-Tetradec-2-enoyl-CoA. Tetradecanoyl-CoA + FAD <=> trans-Tetradec-2-enoyl-CoA + FADH2 (R03990, EC 1.3.99.-). Catalysed by acyl-CoA dehydrogenase: fadE.
(6) trans-Tetradec-2-enoyl-CoA <=> (S)-3-Hydroxytetradecanoyl-CoA. (S)-3-Hydroxytetradecanoyl-CoA <=> trans-Tetradec-2-enoyl-CoA + H2O (R04740, EC 4.2.1.17). Catalysed by enoyl-CoA hydratase: Sa4125_46890; 3-hydroxyacyl-CoA dehydrogenase / enoyl-CoA hydratase / 3-hydroxybutyryl-CoA epimerase: fadB.
(7) (S)-3-Hydroxytetradecanoyl-CoA <=> 3-Oxotetradecanoyl-CoA. (S)-3-Hydroxytetradecanoyl-CoA + NAD+ <=> 3-Oxotetradecanoyl-CoA + NADH (R04739, EC 1.1.1.35). Catalysed by 3-hydroxyacyl-CoA dehydrogenase / enoyl-CoA hydratase / 3-hydroxybutyryl-CoA epimerase: fadB.
(8) 3-Oxotetradecanoyl-CoA <=> Lauroyl-CoA + Acetyl-CoA. Reaction R03858. No gene is listed for this step.
(9) Lauroyl-CoA <=> 2-trans-Dodecenoyl-CoA. Lauroyl-CoA + FAD <=> 2-trans-Dodecenoyl-CoA + FADH2 (R03857, EC 1.3.99.-). Catalysed by acyl-CoA dehydrogenase: fadE.
(10) 2-trans-Dodecenoyl-CoA <=> (S)-3-Hydroxydodecanoyl-CoA. (S)-3-Hydroxydodecanoyl-CoA <=> 2-trans-Dodecenoyl-CoA + H2O (R04170, EC 4.2.1.17). Catalysed by enoyl-CoA hydratase: Sa4125_46890; 3-hydroxyacyl-CoA dehydrogenase / enoyl-CoA hydratase / 3-hydroxybutyryl-CoA epimerase: fadB.
(11) (S)-3-Hydroxydodecanoyl-CoA <=> 3-Oxododecanoyl-CoA. (S)-3-Hydroxydodecanoyl-CoA + NAD+ <=> 3-Oxododecanoyl-CoA + NADH + H+ (R04741, EC 1.1.1.35). Catalysed by 3-hydroxyacyl-CoA dehydrogenase / enoyl-CoA hydratase / 3-hydroxybutyryl-CoA epimerase: fadB.
(12) 3-Oxododecanoyl-CoA <=> Decanoyl-CoA + Acetyl-CoA. Reaction R04742. No gene is listed for this step.
(13) Decanoyl-CoA <=> trans-Dec-2-enoyl-CoA. Decanoyl-CoA + FAD <=> trans-Dec-2-enoyl-CoA + FADH2 (R04754, EC 1.3.99.-). Catalysed by acyl-CoA dehydrogenase: fadE.
(14) trans-Dec-2-enoyl-CoA <=> (S)-Hydroxydecanoyl-CoA. (S)-Hydroxydecanoyl-CoA <=> trans-Dec-2-enoyl-CoA + H2O (R04744, EC 4.2.1.17). Catalysed by enoyl-CoA hydratase: Sa4125_46890; 3-hydroxyacyl-CoA dehydrogenase / enoyl-CoA hydratase / 3-hydroxybutyryl-CoA epimerase: fadB.
(15) (S)-Hydroxydecanoyl-CoA <=> 3-Oxodecanoyl-CoA. Reaction R04743. No gene is listed for this step.
(16) 3-Oxodecanoyl-CoA <=> Octanoyl-CoA + Acetyl-CoA. Reaction R03778. No gene is listed for this step.
(17) Octanoyl-CoA <=> trans-Oct-2-enoyl-CoA. Octanoyl-CoA + FAD <=> trans-Oct-2-enoyl-CoA + FADH2 (R03777, EC 1.3.99.-). Catalysed by acyl-CoA dehydrogenase: fadE.
(18) trans-Oct-2-enoyl-CoA <=> (S)-3-Hydroxyoctanoyl-CoA. (S)-3-Hydroxyoctanoyl-CoA <=> trans-Oct-2-enoyl-CoA + H2O (R04746, EC 4.2.1.17). Catalysed by enoyl-CoA hydratase: Sa4125_46890; 3-hydroxyacyl-CoA dehydrogenase / enoyl-CoA hydratase / 3-hydroxybutyryl-CoA epimerase: fadB.
(19) (S)-3-Hydroxyoctanoyl-CoA <=> 3-Oxooctanoyl-CoA. (S)-3-Hydroxyoctanoyl-CoA + NAD+ <=> 3-Oxooctanoyl-CoA + NADH + H+ (R04745, EC 1.1.1.35). Catalysed by 3-hydroxyacyl-CoA dehydrogenase / enoyl-CoA hydratase / 3-hydroxybutyryl-CoA epimerase: fadB.
(20) 3-Oxooctanoyl-CoA <=> Hexanoyl-CoA + Acetyl-CoA. Reaction R04747. No gene is listed for this step.
(21) Hexanoyl-CoA <=> trans-Hex-2-enoyl-CoA. Hexanoyl-CoA + FAD <=> trans-Hex-2-enoyl-CoA + FADH2 (R04751, EC 1.3.99.-). Catalysed by acyl-CoA dehydrogenase: fadE.
(22) trans-Hex-2-enoyl-CoA <=> (S)-Hydroxyhexanoyl-CoA. (S)-Hydroxyhexanoyl-CoA <=> trans-Hex-2-enoyl-CoA + H2O (R04749, EC 4.2.1.17). Catalysed by enoyl-CoA hydratase: Sa4125_46890; 3-hydroxyacyl-CoA dehydrogenase / enoyl-CoA hydratase / 3-hydroxybutyryl-CoA epimerase: fadB.
(23) (S)-Hydroxyhexanoyl-CoA <=> 3-Oxohexanoyl-CoA. (S)-Hydroxyhexanoyl-CoA + NAD+ <=> 3-Oxohexanoyl-CoA + NADH + H+ (R04748, EC 1.1.1.35). Catalysed by 3-hydroxyacyl-CoA dehydrogenase / enoyl-CoA hydratase / 3-hydroxybutyryl-CoA epimerase: fadB.
(24) 3-Oxohexanoyl-CoA <=> Butanoyl-CoA + Acetyl-CoA. Acetyl-CoA + Butanoyl-CoA <=> CoA + 3-Oxohexanoyl-CoA (R01177, EC 2.3.1.9). Catalysed by acetyl-CoA C-acetyltransferase: Sa4125_07320, Sa4125_37760, Sa4125_40380.
(25) Butanoyl-CoA <=> Crotonoyl-CoA. Butanoyl-CoA + FAD <=> FADH2 + Crotonoyl-CoA (R01175, EC 1.3.99.-). Catalysed by acyl-CoA dehydrogenase: fadE.
(26) Crotonoyl-CoA <=> (S)-3-Hydroxybutanoyl-CoA. (S)-3-Hydroxybutanoyl-CoA <=> Crotonoyl-CoA + H2O (R03026, EC 4.2.1.17). Catalysed by enoyl-CoA hydratase: Sa4125_46890; 3-hydroxyacyl-CoA dehydrogenase / enoyl-CoA hydratase / 3-hydroxybutyryl-CoA epimerase: fadB.
(27) (S)-3-Hydroxybutanoyl-CoA <=> Acetoacetyl-CoA. (S)-3-Hydroxybutanoyl-CoA + NAD+ <=> Acetoacetyl-CoA + NADH + H+ (R01975, EC 1.1.1.35). Catalysed by 3-hydroxyacyl-CoA dehydrogenase / enoyl-CoA hydratase / 3-hydroxybutyryl-CoA epimerase: fadB.
(28) Acetoacetyl-CoA <=> Acetyl-CoA. 2 Acetyl-CoA <=> CoA + Acetoacetyl-CoA (R00238, EC 2.3.1.9). Catalysed by acetyl-CoA C-acetyltransferase: Sa4125_07320, Sa4125_37760, Sa4125_40380.

[Reaction sequence 51 (genes listed for only part of it)]
(1) Uroporphyrinogen III <=> Precorrin 2. 2 S-Adenosyl-L-methionine + Uroporphyrinogen III <=> 2 S-Adenosyl-L-homocysteine + Precorrin 2 (R03194, EC 2.1.1.107). Catalysed by uroporphyrin-III C-methyltransferase / precorrin-2 dehydrogenase / sirohydrochlorin ferrochelatase: cysG_1 (Sa4125_21330), cysG_2 (Sa4125_39360).
(2) Precorrin 2 <=> Sirohydrochlorin. Precorrin 2 + NAD+ <=> Sirohydrochlorin + NADH + H+ (R03947, EC 1.3.1.76). Catalysed by uroporphyrin-III C-methyltransferase / precorrin-2 dehydrogenase / sirohydrochlorin ferrochelatase: cysG_1, cysG_2.
(3) Sirohydrochlorin <=> Cobalt-sirohydrochlorin. Sirohydrochlorin + Cobalt ion <=> Cobalt-sirohydrochlorin + 2 H+ (R05807, EC 4.99.1.3). Catalysed by sirohydrochlorin cobaltochelatase: Sa4125_01280.
(4) Cobalt-sirohydrochlorin <=> Cobalt-factor III. Cobalt-sirohydrochlorin + S-Adenosyl-L-methionine <=> Cobalt-factor III + S-Adenosyl-L-homocysteine (R05808, EC 2.1.1.151). Catalysed by precorrin-2/cobalt-factor-2 C20-methyltransferase: cobI (Sa4125_01310).
(5) Cobalt-factor III <=> Cobalt-precorrin 4. S-Adenosyl-L-methionine + Cobalt-factor III + Reduced acceptor <=> S-Adenosyl-L-homocysteine + Cobalt-precorrin 4 + Acceptor (R11580, EC 2.1.1.272). Catalysed by cobalt-precorrin 5A hydrolase / cobalt-factor III methyltransferase / precorrin-3B C17-methyltransferase: cobJ (Sa4125_01320).
(6) Cobalt-precorrin 4 <=> Cobalt-precorrin 5A. Cobalt-precorrin 4 + S-Adenosyl-L-methionine <=> Cobalt-precorrin 5A + S-Adenosyl-L-homocysteine (R05810, EC 2.1.1.271). Catalysed by precorrin-4/cobalt-precorrin-4 C11-methyltransferase: Sa4125_01350.
(7) Cobalt-precorrin 5A <=> Cobalt-precorrin 5B. Cobalt-precorrin 5A + H2O <=> Cobalt-precorrin 5B + Acetaldehyde (R07772, EC 3.7.1.12). Catalysed by cobalt-precorrin 5A hydrolase / cobalt-factor III methyltransferase / precorrin-3B C17-methyltransferase: cobJ.
(8) Cobalt-precorrin 5B <=> Cobalt-precorrin 6. Cobalt-precorrin 5B + S-Adenosyl-L-methionine <=> Cobalt-precorrin 6 + S-Adenosyl-L-homocysteine (R07773, EC 2.1.1.195). Catalysed by cobalt-precorrin-5B (C1)-methyltransferase: cbiD (Sa4125_01370).
(9) Cobalt-precorrin 6 <=> Cobalt-dihydro-precorrin 6. Cobalt-precorrin 6 + NADH + H+ <=> Cobalt-dihydro-precorrin 6 + NAD+ (R05812, EC 1.3.1.106). Catalysed by precorrin-6A/cobalt-precorrin-6A reductase: cobK (Sa4125_01360).
(10) Cobalt-dihydro-precorrin 6 <=> Cobalt-precorrin 7. Cobalt-dihydro-precorrin 6 + S-Adenosyl-L-methionine <=> Cobalt-precorrin 7 + S-Adenosyl-L-homocysteine + CO2 (R07774, EC 2.1.1.196). Catalysed by precorrin-6B C5,15-methyltransferase / cobalt-precorrin-6B C5,C15-methyltransferase: Sa4125_01300.
(11) Cobalt-precorrin 7 <=> Cobalt-precorrin 8. Cobalt-precorrin 7 + S-Adenosyl-L-methionine <=> Cobalt-precorrin 8 + S-Adenosyl-L-homocysteine (R07775, EC 2.1.1.289). Catalysed by precorrin-6B C5,15-methyltransferase / cobalt-precorrin-6B C5,C15-methyltransferase: Sa4125_01300.
(12) Cobalt-precorrin 8 <=> Cobyrinate. Reaction R05814. No gene is listed for this step.
(13) Cobyrinate <=> Cob(II)yrinate a,c diamide. Cobyrinate + 2 L-Glutamine + 2 ATP + 2 H2O <=> Cob(II)yrinate a,c diamide + 2 L-Glutamate + 2 ADP + 2 Orthophosphate (R05815, EC 6.3.5.11). Catalysed by cobyrinic acid a,c-diamide synthase: cobB (Sa4125_01380).

[Reaction sequence 52 (genes listed for only part of it)]
(1) GTP <=> Formamidopyrimidine nucleoside triphosphate. GTP + H2O <=> Formamidopyrimidine nucleoside triphosphate (R00428, EC 3.5.4.16). Catalysed by GTP cyclohydrolase IA: folE (Sa4125_24610).
(2) Formamidopyrimidine nucleoside triphosphate <=> 2,5-Diaminopyrimidine nucleoside triphosphate. Formamidopyrimidine nucleoside triphosphate + H2O <=> 2,5-Diaminopyrimidine nucleoside triphosphate + Formate (R05046, EC 3.5.4.16). Catalysed by GTP cyclohydrolase IA: folE.
(3) 2,5-Diaminopyrimidine nucleoside triphosphate <=> 2,5-Diamino-6-(5'-triphosphoryl-3',4'-trihydroxy-2'-oxopentyl)-amino-4-oxopyrimidine (R05048, EC 3.5.4.16). Catalysed by GTP cyclohydrolase IA: folE.
(4) 2,5-Diamino-6-(5'-triphosphoryl-3',4'-trihydroxy-2'-oxopentyl)-amino-4-oxopyrimidine <=> 7,8-Dihydroneopterin 3'-triphosphate. 7,8-Dihydroneopterin 3'-triphosphate + H2O <=> 2,5-Diamino-6-(5'-triphosphoryl-3',4'-trihydroxy-2'-oxopentyl)-amino-4-oxopyrimidine (R04639, EC 3.5.4.16). Catalysed by GTP cyclohydrolase IA: folE.
(5) 7,8-Dihydroneopterin 3'-triphosphate <=> Dihydroneopterin phosphate. Reaction R04638. No gene is listed for this step.
(6) Dihydroneopterin phosphate <=> 7,8-Dihydroneopterin. Reaction R04621. No gene is listed for this step.
- Alternative to steps 5-6: 7,8-Dihydroneopterin 3'-triphosphate <=> 7,8-Dihydroneopterin. 7,8-Dihydroneopterin 3'-triphosphate + 3 H2O <=> 7,8-Dihydroneopterin + 3 Orthophosphate (R04620, EC 3.1.3.1). Catalysed by alkaline phosphatase: phoA (Sa4125_37540).
(7) 7,8-Dihydroneopterin <=> 6-(Hydroxymethyl)-7,8-dihydropterin. Reaction R03504. No gene is listed for this step.
(8) 6-(Hydroxymethyl)-7,8-dihydropterin <=> 6-Hydroxymethyl-7,8-dihydropterin diphosphate. ATP + 6-(Hydroxymethyl)-7,8-dihydropterin <=> AMP + 6-Hydroxymethyl-7,8-dihydropterin diphosphate (R03503, EC 2.7.6.3). Catalysed by 2-amino-4-hydroxy-6-hydroxymethyldihydropteridine diphosphokinase: folK (Sa4125_26340).
(9) From the product of step 7: 6-(Hydroxymethyl)-7,8-dihydropterin <=> Dihydropteroate. 6-(Hydroxymethyl)-7,8-dihydropterin + 4-Aminobenzoate <=> Dihydropteroate + H2O (R03066, EC 2.5.1.15). Catalysed by dihydropteroate synthase: folP (Sa4125_26350).
(10) From the product of step 8: 6-Hydroxymethyl-7,8-dihydropterin diphosphate <=> Dihydropteroate. 6-Hydroxymethyl-7,8-dihydropterin diphosphate + 4-Aminobenzoate <=> Diphosphate + Dihydropteroate (R03067, EC 2.5.1.15). Catalysed by dihydropteroate synthase: folP.
(11) Dihydropteroate <=> Dihydrofolate. ATP + Dihydropteroate + L-Glutamate <=> ADP + Orthophosphate + Dihydrofolate (R02237, EC 6.3.2.12, 6.3.2.17). Catalysed by dihydrofolate synthase / folylpolyglutamate synthase: Sa4125_44690.
(12) Dihydrofolate <=> Tetrahydrofolate. Tetrahydrofolate + NAD+ <=> Dihydrofolate + NADH + H+ (R00936, EC 1.5.1.3). Catalysed by dihydrofolate reductase: Sa4125_30730. Alternatively: Tetrahydrofolate + NADP+ <=> Dihydrofolate + NADPH + H+ (R00939, EC 1.5.1.3). Catalysed by dihydrofolate reductase: Sa4125_30730.

[Reaction sequence 53 (genes listed for only part of it)]
(1) D-Ribulose 1,5-bisphosphate <=> 2-Phosphoglycolate + 3-Phospho-D-glycerate. D-Ribulose 1,5-bisphosphate + Oxygen <=> 3-Phospho-D-glycerate + 2-Phosphoglycolate (R03140, EC 4.1.1.39). Catalysed by ribulose-bisphosphate carboxylase large chain: cbbL; ribulose-bisphosphate carboxylase small chain: cbbS.
(2) 2-Phosphoglycolate <=> Glycolate. 2-Phosphoglycolate + H2O <=> Glycolate + Orthophosphate (R01334, EC 3.1.3.18). Catalysed by phosphoglycolate phosphatase: gph1 (Sa4125_15640), Sa4125_23110, Sa4125_32200.
(3) Glycolate + Oxygen <=> Glyoxylate + Hydrogen peroxide (R00475, EC 1.1.3.15). Catalysed by glycolate dehydrogenase FAD-linked subunit: Sa4125_03320; glycolate dehydrogenase FAD-binding subunit: Sa4125_03300; glycolate dehydrogenase iron-sulfur subunit: Sa4125_03270.
(4) Hydrogen peroxide => Oxygen. 2 Hydrogen peroxide <=> Oxygen + 2 H2O (R00009, EC 1.11.1.6). Catalysed by catalase: katA (Sa4125_05740).
(5) From the product of step 3: Glyoxylate + L-Glutamate <=> 2-Oxoglutarate + Glycine. Glycine + 2-Oxoglutarate <=> Glyoxylate + L-Glutamate (R00372, EC 2.6.1.44). Catalysed by alanine-glyoxylate transaminase / serine-glyoxylate transaminase / serine-pyruvate transaminase: Sa4125_39810.
- Alternative to step 5: Glyoxylate <=> Glycine. L-Alanine + Glyoxylate <=> Pyruvate + Glycine (R00369, EC 2.6.1.44). Catalysed by alanine-glyoxylate transaminase / serine-glyoxylate transaminase / serine-pyruvate transaminase: Sa4125_39810.
(6) Glycine <=> L-Serine. Reaction R00945 (glyA), as in step 1 of reaction sequence 27.
(7) L-Serine + Glyoxylate <=> Hydroxypyruvate + Glycine (R00588, EC 2.6.1.45). Catalysed by alanine-glyoxylate transaminase / serine-glyoxylate transaminase / serine-pyruvate transaminase: Sa4125_39810.
(8) Hydroxypyruvate <=> D-Glycerate. D-Glycerate + NAD+ <=> Hydroxypyruvate + NADH + H+ (R01388, EC 1.1.1.26, 1.1.1.81). Catalysed by glyoxylate reductase: Sa4125_46420; glyoxylate/hydroxypyruvate reductase: Sa4125_02020. Alternatively: D-Glycerate + NADP+ <=> Hydroxypyruvate + NADPH + H+ (R01392, EC 1.1.1.79, 1.1.1.81). Catalysed by glyoxylate/hydroxypyruvate reductase: Sa4125_02020.
(9) D-Glycerate <=> 3-Phospho-D-glycerate. Reaction R01514. No gene is listed for this step.
(10) From the product of step 7: Glycine <=> Ammonia. Glycine + Tetrahydrofolate + NAD+ <=> 5,10-Methylenetetrahydrofolate + Ammonia + CO2 + NADH + H+ (R01221, EC 1.4.1.27). Catalysed by dihydrolipoyl dehydrogenase: lpdA1, lpdA2; glycine cleavage system T protein (aminomethyltransferase): Sa4125_10140, Sa4125_10160.

[Reaction sequence 54 (genes listed for only part of it)]
(1) UDP-N-acetyl-alpha-D-glucosamine <=> UDP-3-O-(3-hydroxytetradecanoyl)-N-acetylglucosamine. (3R)-3-Hydroxytetradecanoyl-[acyl-carrier protein] + UDP-N-acetyl-alpha-D-glucosamine <=> Acyl-carrier protein + UDP-3-O-(3-hydroxytetradecanoyl)-N-acetylglucosamine (R04567, EC 2.3.1.129). Catalysed by UDP-N-acetylglucosamine acyltransferase: lpxA (Sa4125_22460).
(2) UDP-3-O-(3-hydroxytetradecanoyl)-N-acetylglucosamine <=> UDP-3-O-(3-hydroxytetradecanoyl)-D-glucosamine. UDP-3-O-(3-hydroxytetradecanoyl)-N-acetylglucosamine + H2O <=> UDP-3-O-(3-hydroxytetradecanoyl)-D-glucosamine + Acetate (R04587, EC 3.5.1.108). Catalysed by UDP-3-O-[3-hydroxymyristoyl] N-acetylglucosamine deacetylase: lpxC (Sa4125_31210).
(3) UDP-3-O-(3-hydroxytetradecanoyl)-D-glucosamine <=> UDP-2,3-bis(3-hydroxytetradecanoyl)glucosamine. UDP-3-O-(3-hydroxytetradecanoyl)-D-glucosamine + (3R)-3-Hydroxytetradecanoyl-[acyl-carrier protein] <=> UDP-2,3-bis(3-hydroxytetradecanoyl)glucosamine + Acyl-carrier protein (R04550, EC 2.3.1.191). Catalysed by UDP-3-O-[3-hydroxymyristoyl] glucosamine N-acyltransferase: lpxD (Sa4125_22480).
(4) UDP-2,3-bis(3-hydroxytetradecanoyl)glucosamine <=> Lipid X. UDP-2,3-bis(3-hydroxytetradecanoyl)glucosamine + H2O <=> UMP + Lipid X (R04549, EC 3.6.1.54). Catalysed by UDP-2,3-diacylglucosamine hydrolase: Sa4125_22450.
(5) UDP-2,3-bis(3-hydroxytetradecanoyl)glucosamine + Lipid X <=> Lipid A disaccharide. UDP-2,3-bis(3-hydroxytetradecanoyl)glucosamine + Lipid X <=> UDP + Lipid A disaccharide (R04606, EC 2.4.1.182). Catalysed by lipid-A-disaccharide synthase: lpxB (Sa4125_22440).
(6) Lipid A disaccharide <=> 2,3,2'3'-Tetrakis(3-hydroxytetradecanoyl)-D-glucosaminyl-1,6-beta-D-glucosamine 1,4'-bisphosphate. ATP + Lipid A disaccharide <=> ADP + 2,3,2'3'-Tetrakis(3-hydroxytetradecanoyl)-D-glucosaminyl-1,6-beta-D-glucosamine 1,4'-bisphosphate (R04657, EC 2.7.1.130). Catalysed by tetraacyldisaccharide 4'-kinase: lpxK (Sa4125_03720).
(7) 2,3,2'3'-Tetrakis(3-hydroxytetradecanoyl)-D-glucosaminyl-1,6-beta-D-glucosamine 1,4'-bisphosphate <=> 3-Deoxy-D-manno-octulosonyl-lipid IV(A). 2,3,2'3'-Tetrakis(3-hydroxytetradecanoyl)-D-glucosaminyl-1,6-beta-D-glucosamine 1,4'-bisphosphate + CMP-3-deoxy-D-manno-octulosonate <=> 3-Deoxy-D-manno-octulosonyl-lipid IV(A) + CMP (R04658, EC 2.4.99.12). Catalysed by 3-deoxy-D-manno-octulosonic-acid transferase: Sa4125_03710.
(8) 3-Deoxy-D-manno-octulosonyl-lipid IV(A) <=> KDO2-lipid IVA. 3-Deoxy-D-manno-octulosonyl-lipid IV(A) + CMP-3-deoxy-D-manno-octulosonate <=> KDO2-lipid IVA + CMP (R05074, EC 2.4.99.13). Catalysed by 3-deoxy-D-manno-octulosonic-acid transferase: Sa4125_03710.
(9) KDO2-lipid IVA <=> Lauroyl-KDO2-lipid IV(A). Dodecanoyl-[acyl-carrier protein] + KDO2-lipid IVA <=> Lauroyl-KDO2-lipid IV(A) + Acyl-carrier protein (R05146, EC 2.3.1.241). Catalysed by Kdo2-lipid IVA lauroyltransferase/acyltransferase: Sa4125_28680.
(10) Lauroyl-KDO2-lipid IV(A) <=> KDO2-lipid A. Reaction R05075. No gene is listed for this step.

[Reaction sequence 55 (genes listed for only part of it)]
(1) Cob(II)yrinate a,c diamide <=> Adenosyl cobyrinate a,c diamide. 2 ATP + 2 Cob(II)yrinate a,c diamide + [Reduced NADPH---hemoprotein reductase] <=> 2 Triphosphate + 2 Adenosyl cobyrinate a,c diamide + [Oxidized NADPH---hemoprotein reductase] (R12184, EC 2.5.1.17). Catalysed by cob(I)alamin adenosyltransferase: Sa4125_37000; cob(I)alamin adenosyltransferase: cobO (Sa4125_01190).
(2) Adenosyl cobyrinate a,c diamide <=> Adenosyl cobyrinate hexaamide. Adenosyl cobyrinate a,c diamide + 4 L-Glutamine + 4 ATP + 4 H2O <=> Adenosyl cobyrinate hexaamide + 4 L-Glutamate + 4 Orthophosphate + 4 ADP (R05225, EC 6.3.5.10). Catalysed by adenosylcobyric acid synthase: cobQ (Sa4125_01260).
(3) Adenosyl cobyrinate hexaamide <=> Adenosyl cobinamide. ATP + Adenosyl cobyrinate hexaamide + (R)-1-Aminopropan-2-ol <=> ADP + Orthophosphate + Adenosyl cobinamide (R07302, EC 6.3.1.10). Catalysed by adenosylcobinamide-phosphate synthase: cobD (Sa4125_01390).
(4) Adenosyl cobinamide <=> Adenosyl cobinamide phosphate. Adenosyl cobinamide + ATP <=> Adenosyl cobinamide phosphate + ADP (R05221, EC 2.7.1.156). Catalysed by adenosylcobinamide kinase / adenosylcobinamide-phosphate guanylyltransferase: cobU (Sa4125_01220). Alternatively: Adenosyl cobinamide + GTP <=> Adenosyl cobinamide phosphate + GDP (R06558, EC 2.7.1.156). Catalysed by adenosylcobinamide kinase / adenosylcobinamide-phosphate guanylyltransferase: cobU.
- Alternative to steps 3-4: Adenosyl cobyrinate hexaamide <=> Adenosyl cobinamide phosphate. Adenosyl cobyrinate hexaamide + D-1-Aminopropan-2-ol O-phosphate + ATP <=> Adenosyl cobinamide phosphate + ADP + Orthophosphate (R06529, EC 6.3.1.10). Catalysed by adenosylcobinamide-phosphate synthase: cobD.
(5) Adenosyl cobinamide phosphate <=> Adenosine-GDP-cobinamide. Adenosyl cobinamide phosphate + GTP <=> Adenosine-GDP-cobinamide + Diphosphate (R05222, EC 2.7.7.62). Catalysed by adenosylcobinamide kinase / adenosylcobinamide-phosphate guanylyltransferase: cobU.
(6) New starting compound: Dimethylbenzimidazole <=> N1-(5-Phospho-alpha-D-ribosyl)-5,6-dimethylbenzimidazole. Nicotinate D-ribonucleotide + Dimethylbenzimidazole <=> Nicotinate + N1-(5-Phospho-alpha-D-ribosyl)-5,6-dimethylbenzimidazole + H+ (R04148, EC 2.4.2.21). Catalysed by nicotinate-nucleotide--dimethylbenzimidazole phosphoribosyltransferase: cobT (Sa4125_01410).
(7) N1-(5-Phospho-alpha-D-ribosyl)-5,6-dimethylbenzimidazole <=> alpha-Ribazole. Reaction R04594. No gene is listed for this step.
(8) Adenosine-GDP-cobinamide + alpha-Ribazole <=> Cobamide coenzyme. Cobamide coenzyme + GMP <=> Adenosine-GDP-cobinamide + alpha-Ribazole (R05223, EC 2.7.8.26). Catalysed by adenosylcobinamide-GDP ribazoletransferase: cobS (Sa4125_01400).

[Reaction sequence 56]
(1) GTP <=> 2,5-Diamino-6-(5-phospho-D-ribosylamino)pyrimidin-4(3H)-one. GTP + 4 H2O <=> Formate + 2,5-Diamino-6-(5-phospho-D-ribosylamino)pyrimidin-4(3H)-one + 2 Orthophosphate (R00425, EC 3.5.4.25). Catalysed by GTP cyclohydrolase II: ribA (Sa4125_39920); 3,4-dihydroxy 2-butanone 4-phosphate synthase / GTP cyclohydrolase II: Sa4125_02730, ribB (Sa4125_08220).

This pathway is Metabolic pathways - Aureimonas sp. SA4125.
KEGG pathway auz01100
